Ether lipid metabolism - Escherichia coli B REL606
KEGG pathway ebr00565
Organism: Escherichia coli B REL606 (Prokaryotes > Bacteria > Enterobacteria > Escherichia)
Genes are placed on KEGG's reference pathway by orthology. The organism may not use every step.
Class: Metabolism > Lipid metabolism

Reactions
- O-1-Alk-1-enyl-2-acyl-sn-glycero-3-phosphoethanolamine => 1-(1-Alkenyl)-sn-glycero-3-phosphoethanolamine. O-1-Alk-1-enyl-2-acyl-sn-glycero-3-phosphoethanolamine + H2O <=> 1-(1-Alkenyl)-sn-glycero-3-phosphoethanolamine + Carboxylate (R07379, EC 3.1.1.4). Catalysed by phospholipase A1/A2: pldA (ECB_03700).
- 1-Radyl-2-acyl-sn-glycero-3-phosphocholine => 1-Organyl-2-lyso-sn-glycero-3-phosphocholine. 1-Radyl-2-acyl-sn-glycero-3-phosphocholine + H2O <=> 1-Organyl-2-lyso-sn-glycero-3-phosphocholine + Carboxylate (R07387, EC 3.1.1.4). Catalysed by phospholipase A1/A2: pldA.
